One subsystem of all_models_refined (auz107/DS_Lab), a genome-scale metabolic model of Klebsiella pneumoniae: 6 reactions and 7 genes.

- myo-Inositol + Nicotinamide adenine dinucleotide → 2-Inosose + H+ + Nicotinamide adenine dinucleotide - reduced in the cytosol. inositol 2-dehydrogenase (EC 1.1.1.18), encoded by KPN_00507 or KPN_04675.
- 2-Inosose → D-2,3-Diketo 4-deoxy-epi-inositol + H2O in the cytosol. 2-Inosose dehydratase (EC 4.2.1.44), encoded by KPN_04677.
- D-2,3-Diketo 4-deoxy-epi-inositol + H2O → 2-Deoxy-5-keto-D-gluconic acid + H+ in the cytosol. D-2,3-Diketo 4-deoxy-epi-inositol dehydratase (EC 3.7.1), encoded by KPN_04671 and KPN_04674.
- ATP + 2-Deoxy-5-keto-D-gluconic acid → ADP + 2-Deoxy-5-keto-D-gluconic acid 6-phosphate + H+ in the cytosol. 2-Deoxy-5-Keto-D-gluconate kinase (EC 2.7.1.92), encoded by KPN_04673.
- 2-Deoxy-5-keto-D-gluconic acid 6-phosphate → Dihydroxyacetone phosphate + Malonate semialdehyde in the cytosol. 2-Deoxy-5-keto-D-gluconate 6-phosphate aldolase (EC 4.1.2.29), no gene assigned.
- Coenzyme A + Malonate semialdehyde + Nicotinamide adenine dinucleotide → Acetyl-CoA + CO2 + Nicotinamide adenine dinucleotide - reduced in the cytosol. methylmalonate-semialdehyde dehydrogenase (malonic semialdehyde) (EC 1.2.1, 1.2.1.18, 1.2.1.27), encoded by KPN_04670.

Genes: KPN_04677, KPN_04673, KPN_04671, KPN_04674, KPN_00507, KPN_04675, KPN_04670

Subsystem: Inositol Metabolism